One subsystem of Path2Models BMID000000140466, a genome-scale metabolic model of Macaca mulatta: 9 reactions and 10 genes.
The model assigns no subsystems; reactions are grouped by the KEGG pathway of their KEGG reaction, so a group may be only a fragment of its pathway. Arrows are two-way because the pipeline did not curate directions.

reaction | equation | compartment | EC | gene rule | PMID
MNXR59976_i | UDP + MNXM9333 <=> alpha-N-Acetyl-D-glucosaminyl-(1->4)-beta-D-glucuronosyl-(1->3)-beta-D-galactosyl-(1->3)-beta-D-galactosyl-(1->4)-beta-D-xylosylproteoglycan + UDP-alpha-D-glucuronate(3-) | intracellular | 2.4.1.225 | EXT1 or EXT2 | -
UDP-N-acetyl-D-glucosamine:beta-D-glucuronosyl-(1->3)-beta-D-galactosyl-(1->3)-beta-D-galactosyl-(1->4)-beta-D-xylosyl-proteoglycan | H(+) + UDP + alpha-N-Acetyl-D-glucosaminyl-(1->4)-beta-D-glucuronosyl-(1->3)-beta-D-galactosyl-(1->3)-beta-D-galactosyl-(1->4)-beta-D-xylosylproteoglycan <=> UDP-N-acetyl-alpha-D-glucosamine(2-) + 3-beta-D-Glucuronosyl-3-beta-D-galactosyl-4-beta-D-galactosyl-O-beta-D-xylosylprotein | intracellular | 2.4.1.223 | EXTL2 or EXTL3 | -
UDPglucuronate:3-beta-D-galactosyl-4-beta-D-galactosyl-O-beta-D-xylosylprotein D-glucuronosyltransferase | UDP + 3-beta-D-Glucuronosyl-3-beta-D-galactosyl-4-beta-D-galactosyl-O-beta-D-xylosylprotein <=> 3-beta-D-Galactosyl-4-beta-D-galactosyl-O-beta-D-xylosylprotein + UDP-alpha-D-glucuronate(3-) | intracellular | 2.4.1.135 | B3GAT3 | -
MNXR59969_i | UDP + 3-beta-D-Galactosyl-4-beta-D-galactosyl-O-beta-D-xylosylprotein <=> UDP-alpha-D-galactose + MNXM9277 | intracellular | 2.4.1.134 | B3GALT6 | -
MNXR59968_i | UDP + MNXM9277 <=> UDP-alpha-D-galactose + D-Xylosylprotein | intracellular | 2.4.1.133 | B4GALT7 | -
MNXR59967_i | H(+) + UDP + D-Xylosylprotein <=> UDP-alpha-D-xylose + Protein serine | intracellular | 2.4.2.26 | XYLT2 or XYLT1 | -
MNXR61388_i | UDP + MNXM97345 <=> MNXM13392 + UDP-alpha-D-glucuronate(3-) | intracellular | 2.4.1.225 | EXT1 or EXT2 | -
MNXR59977_i | UDP-N-acetyl-alpha-D-glucosamine(2-) + MNXM9333 <=> MNXM13392 + UDP | intracellular | 2.4.1.224 | EXTL1 or EXTL3 | -
MNXR61389_i | UDP + MNXM97623 <=> UDP-N-acetyl-alpha-D-glucosamine(2-) + MNXM97345 | intracellular | 2.4.1.224 | EXT1 or EXT2 | -

Genes: B3GAT3, XYLT2, XYLT1, B4GALT7, B3GALT6, EXTL2, EXTL3, EXT1, EXT2, EXTL1

Subsystem: Glycosaminoglycan biosynthesis - heparan sulfate / heparin